Lactobacillus rhamnosus strain 906_LRHA (Tjmoutinho/Lactobacillus): Atrazine degradation
Organism: Lacticaseibacillus rhamnosus
4 reactions and 2 genes.
The model file names no subsystems; reactions are grouped by the subsystem or pathway that their identifiers have in BiGG, VMH, KEGG or MetaCyc, so a group may be only a fragment of its pathway.

1. rxn04779, EC 3.5.4.-
   H2O + H+ + Cyromazine ⇌ NH3 + N-Cyclopropylammeline  (cytosol)
   Genes: 47715__SBML_DOTrSBML_DOT__peg_._2069

2. rxn04780, EC 3.5.4.-
   H2O + H+ + N-Cyclopropylammeline ⇌ NH3 + N-Cyclopropylammelide  (cytosol)
   Genes: 47715__SBML_DOTrSBML_DOT__peg_._2069

3. rxn04781, EC 3.5.4.-
   H2O + H+ + N-Cyclopropylammelide ⇌ Cyanuric acid + Cyclopropylamine  (cytosol)
   Genes: 47715__SBML_DOTrSBML_DOT__peg_._2069

4. biuret amidohydrolase, EC 3.5.1.84
   H2O + Biuret ⇌ NH3 + Allophanate  (cytosol)
   Genes: 47715__SBML_DOTrSBML_DOT__peg_._2584

Genes: 47715__SBML_DOTrSBML_DOT__peg_._2069, 47715__SBML_DOTrSBML_DOT__peg_._2584